A KEGG organism pathway
Organism: Actinobacillus pleuropneumoniae L20 (serotype 5b) (Prokaryotes > Bacteria > other Gammaproteobacteria > Actinobacillus)
The steps and any description are KEGG's general ones. This genome's genes are matched to them by orthology.

Reaction sequence 1:
Step 1: Pyruvate => (S)-2-Acetolactate. (S)-2-Acetolactate + CO2 <=> 2 Pyruvate (R00226, EC 2.2.1.6). Catalysed by acetolactate synthase I/II/III large subunit: ilvG (APL_0099), ilvI (APL_0727); acetolactate synthase I/III small subunit: ilvH (APL_0728); acetolactate synthase II small subunit: ilvM (APL_0098).
Step 2: (S)-2-Acetolactate <=> 3-Hydroxy-3-methyl-2-oxobutanoic acid (R05071, EC 1.1.1.86). Catalysed by ketol-acid reductoisomerase: ilvC (APL_1853).
Step 3: 3-Hydroxy-3-methyl-2-oxobutanoic acid => (R)-2,3-Dihydroxy-3-methylbutanoate. (R)-2,3-Dihydroxy-3-methylbutanoate + NADP+ <=> 3-Hydroxy-3-methyl-2-oxobutanoic acid + NADPH + H+ (R04440, EC 1.1.1.86). Catalysed by ketol-acid reductoisomerase: ilvC.
* Alternative to steps 2-3: (S)-2-Acetolactate => (R)-2,3-Dihydroxy-3-methylbutanoate. (R)-2,3-Dihydroxy-3-methylbutanoate + NADP+ <=> (S)-2-Acetolactate + NADPH + H+ (R04439, EC 1.1.1.86). Catalysed by ketol-acid reductoisomerase: ilvC.
Step 4: (R)-2,3-Dihydroxy-3-methylbutanoate => 3-Methyl-2-oxobutanoic acid. (R)-2,3-Dihydroxy-3-methylbutanoate <=> 3-Methyl-2-oxobutanoic acid + H2O (R04441, EC 4.2.1.9). Catalysed by dihydroxy-acid dehydratase: ilvD (APL_0097).
Step 5: 3-Methyl-2-oxobutanoic acid <=> L-Valine. L-Valine + 2-Oxoglutarate <=> 3-Methyl-2-oxobutanoic acid + L-Glutamate (R01214, EC 2.6.1.42). Catalysed by branched-chain amino acid aminotransferase: ilvE (APL_0072).
Step 6: New starting compound: 2-Oxobutanoate => (S)-2-Aceto-2-hydroxybutanoate. Pyruvate + 2-Oxobutanoate <=> (S)-2-Aceto-2-hydroxybutanoate + CO2 (R08648, EC 2.2.1.6). Catalysed by acetolactate synthase I/II/III large subunit: ilvG, ilvI; acetolactate synthase I/III small subunit: ilvH; acetolactate synthase II small subunit: ilvM.
Step 7: (S)-2-Aceto-2-hydroxybutanoate <=> (R)-3-Hydroxy-3-methyl-2-oxopentanoate (R05069, EC 1.1.1.86). Catalysed by ketol-acid reductoisomerase: ilvC.
Step 8: (R)-3-Hydroxy-3-methyl-2-oxopentanoate => (R)-2,3-Dihydroxy-3-methylpentanoate. (R)-2,3-Dihydroxy-3-methylpentanoate + NADP+ <=> (R)-3-Hydroxy-3-methyl-2-oxopentanoate + NADPH + H+ (R05068, EC 1.1.1.86). Catalysed by ketol-acid reductoisomerase: ilvC.
Step 9: (R)-2,3-Dihydroxy-3-methylpentanoate => (S)-3-Methyl-2-oxopentanoic acid. (R)-2,3-Dihydroxy-3-methylpentanoate <=> (S)-3-Methyl-2-oxopentanoic acid + H2O (R05070, EC 4.2.1.9). Catalysed by dihydroxy-acid dehydratase: ilvD.
Step 10: (S)-3-Methyl-2-oxopentanoic acid <=> L-Isoleucine. L-Isoleucine + 2-Oxoglutarate <=> (S)-3-Methyl-2-oxopentanoic acid + L-Glutamate (R02199, EC 2.6.1.42). Catalysed by branched-chain amino acid aminotransferase: ilvE.

Reaction sequence 2:
Step 1: L-Glutamate => N-Acetyl-L-glutamate. Acetyl-CoA + L-Glutamate <=> CoA + N-Acetyl-L-glutamate (R00259, EC 2.3.1.1). Catalysed by amino-acid N-acetyltransferase: argA (APL_0698).
Step 2: N-Acetyl-L-glutamate => N-Acetyl-L-glutamate 5-phosphate. ATP + N-Acetyl-L-glutamate <=> ADP + N-Acetyl-L-glutamate 5-phosphate (R02649, EC 2.7.2.8). Catalysed by acetylglutamate kinase: argB (APL_0243).
Step 3: N-Acetyl-L-glutamate 5-phosphate => N-Acetyl-L-glutamate 5-semialdehyde. N-Acetyl-L-glutamate 5-semialdehyde + Orthophosphate + NADP+ <=> N-Acetyl-L-glutamate 5-phosphate + NADPH + H+ (R03443, EC 1.2.1.38). Catalysed by N-acetyl-gamma-glutamyl-phosphate reductase: argC (APL_0242).
Step 4: N-Acetyl-L-glutamate 5-semialdehyde => N-Acetylornithine. N-Acetylornithine + 2-Oxoglutarate <=> N-Acetyl-L-glutamate 5-semialdehyde + L-Glutamate (R02283, EC 2.6.1.11). Catalysed by acetylornithine/N-succinyldiaminopimelate aminotransferase: argD (APL_0244).
Step 5: N-Acetylornithine => L-Ornithine. N-Acetylornithine + H2O <=> Acetate + L-Ornithine (R00669, EC 3.5.1.16). Catalysed by acetylornithine deacetylase: argE (APL_1085).

Reaction sequence 3:
Step 1: 3-Methyl-2-oxobutanoic acid + Acetyl-CoA => alpha-Isopropylmalate. alpha-Isopropylmalate + CoA <=> Acetyl-CoA + 3-Methyl-2-oxobutanoic acid + H2O (R01213, EC 2.3.3.13). Catalysed by 2-isopropylmalate synthase: leuA (APL_0393).
Step 2: alpha-Isopropylmalate => (2R,3S)-3-Isopropylmalate. alpha-Isopropylmalate <=> 2-Isopropylmaleate + H2O (R03968, EC 4.2.1.33). Catalysed by 3-isopropylmalate/(R)-2-methylmalate dehydratase large subunit: leuC (APL_0139); 3-isopropylmalate/(R)-2-methylmalate dehydratase small subunit: leuD (APL_0138). Then: (2R,3S)-3-Isopropylmalate <=> 2-Isopropylmaleate + H2O (R04001, EC 4.2.1.33). Catalysed by 3-isopropylmalate/(R)-2-methylmalate dehydratase large subunit: leuC; 3-isopropylmalate/(R)-2-methylmalate dehydratase small subunit: leuD.
Step 3: (2R,3S)-3-Isopropylmalate => 4-Methyl-2-oxopentanoate. (2R,3S)-3-Isopropylmalate + NAD+ <=> (2S)-2-Isopropyl-3-oxosuccinate + NADH + H+ (R04426, EC 1.1.1.85). Catalysed by 3-isopropylmalate dehydrogenase: leuB (APL_0432). Then: 4-Methyl-2-oxopentanoate + CO2 <=> (2S)-2-Isopropyl-3-oxosuccinate (R01652). Non-enzymatic.

Reaction sequence 4 (genes listed for only part of it):
Step 1: L-Aspartate => 4-Phospho-L-aspartate. ATP + L-Aspartate <=> ADP + 4-Phospho-L-aspartate (R00480, EC 2.7.2.4). Catalysed by aspartate kinase: lysC (APL_0710).
Step 2: 4-Phospho-L-aspartate => L-Aspartate 4-semialdehyde. L-Aspartate 4-semialdehyde + Orthophosphate + NADP+ <=> 4-Phospho-L-aspartate + NADPH + H+ (R02291, EC 1.2.1.11). Catalysed by aspartate-semialdehyde dehydrogenase: asd (APL_0005).
Step 3: L-Aspartate 4-semialdehyde => L-2,4-Diaminobutanoate. L-Glutamate + L-Aspartate 4-semialdehyde <=> 2-Oxoglutarate + L-2,4-Diaminobutanoate (R06977, EC 2.6.1.76). Catalysed by diaminobutyrate-2-oxoglutarate transaminase: argD (APL_1974).
Step 4: L-2,4-Diaminobutanoate => N(gamma)-Acetyldiaminobutyrate. Reaction R06978. No gene is listed for this step.
Step 5: N(gamma)-Acetyldiaminobutyrate => Ectoine. Reaction R06979. No gene is listed for this step.

Reaction sequence 5 (genes listed for only part of it):
Step 1: Pyruvate => (R)-2-Methylmalate. Reaction R07399. No gene is listed for this step.
Step 2: (R)-2-Methylmalate => 2-Methylmaleate. (R)-2-Methylmalate <=> 2-Methylmaleate + H2O (R03896, EC 4.2.1.35). Catalysed by 3-isopropylmalate/(R)-2-methylmalate dehydratase large subunit: leuC; 3-isopropylmalate/(R)-2-methylmalate dehydratase small subunit: leuD.
Step 3: 2-Methylmaleate => D-erythro-3-Methylmalate. 2-Methylmaleate + H2O <=> D-erythro-3-Methylmalate (R03898, EC 4.2.1.35). Catalysed by 3-isopropylmalate/(R)-2-methylmalate dehydratase large subunit: leuC; 3-isopropylmalate/(R)-2-methylmalate dehydratase small subunit: leuD.
Step 4: D-erythro-3-Methylmalate => 2-Oxobutanoate. 2-Oxobutanoate + CO2 + NADH + H+ <=> D-erythro-3-Methylmalate + NAD+ (R00994, EC 1.1.1.85). Catalysed by 3-isopropylmalate dehydrogenase: leuB.

Further reactions:
* 2-Oxoglutarate <=> L-Glutamate. L-Alanine + 2-Oxoglutarate <=> Pyruvate + L-Glutamate (R00258, EC 2.6.1.2). Catalysed by alanine-synthesizing transaminase: APL_1043.
* Links 2-Oxoglutarate + L-Phenylalanine and L-Glutamate + Phenylpyruvate. L-Phenylalanine + 2-Oxoglutarate <=> Phenylpyruvate + L-Glutamate (R00694, EC 2.6.1.1). Catalysed by aspartate aminotransferase: aspC (APL_0662).
* Links 2-Oxoglutarate + L-Tyrosine and L-Glutamate + 3-(4-Hydroxyphenyl)pyruvate. L-Tyrosine + 2-Oxoglutarate <=> 3-(4-Hydroxyphenyl)pyruvate + L-Glutamate (R00734, EC 2.6.1.1). Catalysed by aspartate aminotransferase: aspC.
* 2-Oxoglutarate => Succinyl-CoA. 2-Oxoglutarate + CoA + NAD+ <=> Succinyl-CoA + CO2 + NADH + H+ (R08549, EC 1.2.1.105). Catalysed by 2-oxoglutarate dehydrogenase E1 component: sucA (APL_0455); dihydrolipoyl dehydrogenase: lpdA (APL_0771); 2-oxoglutarate dehydrogenase E2 component (dihydrolipoamide succinyltransferase): sucB (APL_0454).
* 2-Oxoadipate => Glutaryl-CoA. 2-Oxoadipate + CoA + NAD+ <=> Glutaryl-CoA + CO2 + NADH + H+ (R01933, EC 1.2.1.-). Catalysed by dihydrolipoyl dehydrogenase: lpdA; 2-oxoglutarate dehydrogenase E2 component (dihydrolipoamide succinyltransferase): sucB.
* Pyruvate => Acetyl-CoA. Pyruvate + CoA + NAD+ <=> Acetyl-CoA + CO2 + NADH + H+ (R00209, EC 1.2.1.104). Catalysed by pyruvate dehydrogenase E1 component: aceE (APL_0773); dihydrolipoyl dehydrogenase: lpdA; pyruvate dehydrogenase E2 component (dihydrolipoyllysine-residue acetyltransferase): aceF (APL_0772).
* 3-Methyl-2-oxobutanoic acid => 2-Methylpropanoyl-CoA. 3-Methyl-2-oxobutanoic acid + CoA + NAD+ <=> 2-Methylpropanoyl-CoA + CO2 + NADH + H+ (R01210, EC 1.2.1.25). Catalysed by dihydrolipoyl dehydrogenase: lpdA.
* 2-Oxobutanoate <=> (S)-2-Aminobutanoate. (S)-2-Aminobutanoate + 2-Oxoglutarate <=> 2-Oxobutanoate + L-Glutamate (R10991, EC 2.6.1.42). Catalysed by branched-chain amino acid aminotransferase: ilvE.
* (S)-3-Methyl-2-oxopentanoic acid => (S)-2-Methylbutanoyl-CoA. (S)-3-Methyl-2-oxopentanoic acid + CoA + NAD+ <=> (S)-2-Methylbutanoyl-CoA + CO2 + NADH + H+ (R03171, EC 1.2.1.25). Catalysed by dihydrolipoyl dehydrogenase: lpdA.
* Oxaloacetate <=> L-Aspartate. L-Aspartate + 2-Oxoglutarate <=> Oxaloacetate + L-Glutamate (R00355, EC 2.6.1.1). Catalysed by aspartate aminotransferase: aspC.
* alpha-Isopropylmalate => (2R,3S)-3-Isopropylmalate. (2R,3S)-3-Isopropylmalate <=> alpha-Isopropylmalate (R10170, EC 4.2.1.33). Catalysed by 3-isopropylmalate/(R)-2-methylmalate dehydratase large subunit: leuC; 3-isopropylmalate/(R)-2-methylmalate dehydratase small subunit: leuD.
* (2R,3S)-3-Isopropylmalate => 4-Methyl-2-oxopentanoate. (2R,3S)-3-Isopropylmalate + NAD+ <=> 4-Methyl-2-oxopentanoate + CO2 + NADH + H+ (R10052, EC 1.1.1.85). Catalysed by 3-isopropylmalate dehydrogenase: leuB.
* 4-Methyl-2-oxopentanoate <=> L-Leucine. L-Leucine + 2-Oxoglutarate <=> 4-Methyl-2-oxopentanoate + L-Glutamate (R01090, EC 2.6.1.42). Catalysed by branched-chain amino acid aminotransferase: ilvE.
* 4-Methyl-2-oxopentanoate => 3-Methylbutanoyl-CoA. 4-Methyl-2-oxopentanoate + CoA + NAD+ <=> 3-Methylbutanoyl-CoA + CO2 + NADH + H+ (R01651, EC 1.2.1.25). Catalysed by dihydrolipoyl dehydrogenase: lpdA.
* 2-(2'-Methylthio)ethylmalic acid <=> 3-(2'-Methylthio)ethylmalic acid (R08620, EC 4.2.1.170). Catalysed by 3-isopropylmalate/(R)-2-methylmalate dehydratase large subunit: leuC.
* Links 2-Oxo-5-methylthiopentanoic acid and Homomethionine. 2-Oxo-5-methylthiopentanoic acid + L-Amino acid <=> Homomethionine + 2-Oxo acid (R08622, EC 2.6.1.-). Catalysed by branched-chain amino acid aminotransferase: ilvE.
* 2-(3'-Methylthio)propylmalic acid <=> 3-(3'-Methylthio)propylmalic acid (R08624, EC 4.2.1.170). Catalysed by 3-isopropylmalate/(R)-2-methylmalate dehydratase large subunit: leuC.
* Links 2-Oxo-6-methylthiohexanoic acid and Dihomomethionine. 2-Oxo-6-methylthiohexanoic acid + L-Amino acid <=> Dihomomethionine + 2-Oxo acid (R08626, EC 2.6.1.-). Catalysed by branched-chain amino acid aminotransferase: ilvE.
* 2-(4'-Methylthio)butylmalic acid <=> 3-(4'-Methylthio)butylmalic acid (R08628, EC 4.2.1.170). Catalysed by 3-isopropylmalate/(R)-2-methylmalate dehydratase large subunit: leuC.
* 2-(5'-Methylthio)pentylmalic acid <=> 3-(5'-Methylthio)pentylmalic acid (R08634, EC 4.2.1.170). Catalysed by 3-isopropylmalate/(R)-2-methylmalate dehydratase large subunit: leuC.
* 2-(6'-Methylthio)hexylmalic acid <=> 3-(6'-Methylthio)hexylmalic acid (R08641, EC 4.2.1.170). Catalysed by 3-isopropylmalate/(R)-2-methylmalate dehydratase large subunit: leuC.
* 2-(7'-Methylthio)heptylmalic acid <=> 3-(7'-Methylthio)heptylmalic acid (R08645, EC 4.2.1.170). Catalysed by 3-isopropylmalate/(R)-2-methylmalate dehydratase large subunit: leuC.

Name of this pathway: 2-Oxocarboxylic acid metabolism - Actinobacillus pleuropneumoniae L20 (serotype 5b)
KEGG pathway apl01210
Class: Pathway map

2-Oxocarboxylic acids, also called 2-oxo acids and alpha-keto acids, are the most elementary set of metabolites that includes pyruvate (2-oxopropanoate), 2-oxobutanoate, oxaloacetate (2-oxosuccinate) and 2-oxoglutarate. This diagram illustrates the architecture of chain extension and modification reaction modules for 2-oxocarboxylic acids. The chain extension module RM001 is a tricarboxylic pathway where acetyl-CoA derived carbon is used to extend the chain length by one. The chain modification modules RM002 (including RM032) and RM033, together with a reductive amination step (RC00006 or RC00036), generate basic and branched-chain amino acids, respectively. The modification module RM030 is used in the biosynthesis of glucosinolates, a class of plant secondary metabolites, for conversion to oxime followed by addition of thio-glucose moiety. Furthermore, the chain extension from 2-oxoadipate to 2-oxosuberate is followed by coenzyme B biosynthesis in methonogenic archaea.

Modules complete in this genome:
* Valine/isoleucine biosynthesis, pyruvate => valine / 2-oxobutanoate => isoleucine (M00019)
* Ornithine biosynthesis, glutamate => ornithine (M00028)
* Citrate cycle, second carbon oxidation, 2-oxoglutarate => oxaloacetate (M00011)
* Leucine biosynthesis, 2-oxoisovalerate => 2-oxoisocaproate (M00432)
* Pyruvate oxidation, pyruvate => acetyl-CoA (M00307)
